hypusine biosynthesis in an organism or community that the file does not name
Subsystem of Leptolyngbya_sp.O-77 (paromita98/RECONSTRUCTION-OF-GENOME-SCALE-METABOLIC-MODEL), a genome-scale metabolic model of an organism or community that the file does not name. It holds 4 reactions and 1 gene.

reaction | equation | compartment | EC | gene rule | PMID
rxn07308_c0: spermidine:NAD+ oxidoreductase | 2 H+ + NADH + Dehydrospermidine → NAD + Spermidine | cytosol | 2.5.1.46, 1.1.1.249 | NZ_AP017367_1_4814090_4813095 | -
rxn06900_c0: Spermidine:eIF5A-lysine 4-aminobutyltransferase (propane-1,3-diamine-forming) | Spermidine + [enzyme]-lysine ⇌ H+ + 1,3-Propanediamine + [eIF5A-precursor]-deoxyhypusine | cytosol | 2.5.1.46, 1.1.1.249 | NZ_AP017367_1_4814090_4813095 | -
rxn07310_c0: dehydrospermidine:[enzyme]-lysine N-4-aminobutylidenetransferase | [enzyme]-lysine + Dehydrospermidine ⇌ 1,3-Propanediamine + N-(4-Aminobutylidene)-[enzyme]-lysine | cytosol | 2.5.1.46, 1.1.1.249 | NZ_AP017367_1_4814090_4813095 | -
rxn07309_c0: [eIF5A-precursor]-deoxyhypusine:NAD+ oxidoreductase | H+ + NADH + N-(4-Aminobutylidene)-[enzyme]-lysine → NAD + [eIF5A-precursor]-deoxyhypusine | cytosol | 2.5.1.46, 1.1.1.249 | NZ_AP017367_1_4814090_4813095 | -